Glycolysis / Gluconeogenesis - Streptococcus equi subsp. zooepidemicus ATCC 35246
KEGG pathway sezo00010
Organism: Streptococcus equi subsp. zooepidemicus ATCC 35246 (Prokaryotes > Bacteria > Bacilli > Streptococcus)
Derived from the reference map by orthology, which does not show that the pathway is active here.
Class: Metabolism > Carbohydrate metabolism

Glycolysis (Embden-Meyerhof pathway), glucose => pyruvate (module M00001, complete in this genome)
1) alpha-D-Glucose => alpha-D-Glucose 6-phosphate. ATP + alpha-D-Glucose <=> ADP + alpha-D-Glucose 6-phosphate (R01786, EC 2.7.1.2). Catalysed by glucokinase: glk (SeseC_00709).
2) alpha-D-Glucose 6-phosphate <=> D-Fructose 6-phosphate (R13199, EC 5.3.1.9). Catalysed by glucose-6-phosphate isomerase: gpi (SeseC_00235).
3) D-Fructose 6-phosphate => D-Fructose 1,6-bisphosphate. ATP + D-Fructose 6-phosphate <=> ADP + D-Fructose 1,6-bisphosphate (R00756, EC 2.7.1.11). Catalysed by 6-phosphofructokinase 1: pfk (SeseC_01167).
4) D-Fructose 1,6-bisphosphate <=> Glycerone phosphate + D-Glyceraldehyde 3-phosphate (R01068, EC 4.1.2.13). Catalysed by fructose-bisphosphate aldolase, class II: fbaA (SeseC_02318).
5) Glycerone phosphate <=> D-Glyceraldehyde 3-phosphate. D-Glyceraldehyde 3-phosphate <=> Glycerone phosphate (R01015, EC 5.3.1.1). Catalysed by triosephosphate isomerase (TIM): tpiA (SeseC_01706).
6) D-Glyceraldehyde 3-phosphate <=> 3-Phospho-D-glyceroyl phosphate. D-Glyceraldehyde 3-phosphate + Orthophosphate + NAD+ <=> 3-Phospho-D-glyceroyl phosphate + NADH + H+ (R01061, EC 1.2.1.12). Catalysed by glyceraldehyde 3-phosphate dehydrogenase (phosphorylating): gapA (SeseC_00324).
7) 3-Phospho-D-glyceroyl phosphate <=> 3-Phospho-D-glycerate. ATP + 3-Phospho-D-glycerate <=> ADP + 3-Phospho-D-glyceroyl phosphate (R01512, EC 2.7.2.3). Catalysed by phosphoglycerate kinase: pgk (SeseC_00326).
8) 3-Phospho-D-glycerate <=> 2-Phospho-D-glycerate. 2-Phospho-D-glycerate <=> 3-Phospho-D-glycerate (R01518, EC 5.4.2.11). Catalysed by 2,3-bisphosphoglycerate-dependent phosphoglycerate mutase: gpmA (SeseC_00766), SeseC_02449.
9) 2-Phospho-D-glycerate <=> Phosphoenolpyruvate. 2-Phospho-D-glycerate <=> Phosphoenolpyruvate + H2O (R00658, EC 4.2.1.11). Catalysed by enolase 1/2/3: eno (SeseC_01044).
10) Phosphoenolpyruvate => Pyruvate. ATP + Pyruvate <=> ADP + Phosphoenolpyruvate (R00200, EC 2.7.1.40). Catalysed by pyruvate kinase: pyk (SeseC_01168).

Pyruvate oxidation, pyruvate => acetyl-CoA (module M00307, complete in this genome)
1) Pyruvate + Thiamin diphosphate => 2-(alpha-Hydroxyethyl)thiamine diphosphate. Pyruvate + Thiamin diphosphate <=> 2-(alpha-Hydroxyethyl)thiamine diphosphate + CO2 (R00014, EC 1.2.4.1). Catalysed by pyruvate dehydrogenase E1 component subunit alpha: pdhA (SeseC_01579); pyruvate dehydrogenase E1 component subunit beta: pdhB (SeseC_01578).
2) 2-(alpha-Hydroxyethyl)thiamine diphosphate + Enzyme N6-(lipoyl)lysine <=> [Dihydrolipoyllysine-residue acetyltransferase] S-acetyldihydrolipoyllysine + Thiamin diphosphate (R03270, EC 1.2.4.1). Catalysed by pyruvate dehydrogenase E1 component subunit alpha: pdhA; pyruvate dehydrogenase E1 component subunit beta: pdhB.
3) [Dihydrolipoyllysine-residue acetyltransferase] S-acetyldihydrolipoyllysine <=> Acetyl-CoA + Enzyme N6-(dihydrolipoyl)lysine. Acetyl-CoA + Enzyme N6-(dihydrolipoyl)lysine <=> CoA + [Dihydrolipoyllysine-residue acetyltransferase] S-acetyldihydrolipoyllysine (R02569, EC 2.3.1.12). Catalysed by pyruvate dehydrogenase E2 component (dihydrolipoyllysine-residue acetyltransferase): aceF (SeseC_01577).
  Alternative to steps 1-3: Pyruvate => Acetyl-CoA. Pyruvate + CoA + NAD+ <=> Acetyl-CoA + CO2 + NADH + H+ (R00209, EC 1.2.1.104). Catalysed by pyruvate dehydrogenase E1 component subunit alpha: pdhA; pyruvate dehydrogenase E1 component subunit beta: pdhB; dihydrolipoyl dehydrogenase: lpd (SeseC_01576); pyruvate dehydrogenase E2 component (dihydrolipoyllysine-residue acetyltransferase): aceF.
4) Enzyme N6-(dihydrolipoyl)lysine <=> Enzyme N6-(lipoyl)lysine. Enzyme N6-(dihydrolipoyl)lysine + NAD+ <=> Enzyme N6-(lipoyl)lysine + NADH + H+ (R07618, EC 1.8.1.4). Catalysed by dihydrolipoyl dehydrogenase: lpd.

Further reactions
  alpha-D-Glucose <=> beta-D-Glucose (R01602, EC 5.1.3.3). Catalysed by aldose 1-epimerase: galM (SeseC_02351).
  beta-D-Glucose => beta-D-Glucose 6-phosphate. ATP + beta-D-Glucose <=> ADP + beta-D-Glucose 6-phosphate (R01600, EC 2.7.1.2). Catalysed by glucokinase: glk.
  alpha-D-Glucose 6-phosphate <=> beta-D-Glucose 6-phosphate (R02739, EC 5.3.1.9). Catalysed by glucose-6-phosphate isomerase: gpi.
  alpha-D-Glucose 6-phosphate <=> beta-D-Fructose 6-phosphate (R02740, EC 5.3.1.9). Catalysed by glucose-6-phosphate isomerase: gpi.
  D-Glyceraldehyde 3-phosphate => 3-Phospho-D-glycerate. D-Glyceraldehyde 3-phosphate + NADP+ + H2O <=> 3-Phospho-D-glycerate + NADPH + H+ (R01058, EC 1.2.1.9). Catalysed by glyceraldehyde-3-phosphate dehydrogenase (NADP+): gapN (SeseC_01035).
  (S)-Lactate <=> Pyruvate. (S)-Lactate + NAD+ <=> Pyruvate + NADH + H+ (R00703, EC 1.1.1.27). Catalysed by L-lactate dehydrogenase: ldh (SeseC_01349).
  Ethanol <=> Acetaldehyde. Ethanol + NAD+ <=> Acetaldehyde + NADH + H+ (R00754, EC 1.1.1.1). Catalysed by acetaldehyde dehydrogenase / alcohol dehydrogenase: adhE (SeseC_00051); alcohol dehydrogenase, propanol-preferring: adhP (SeseC_00054).
  D-Glucose 1-phosphate <=> alpha-D-Glucose 6-phosphate (R00959, EC 5.4.2.2). Catalysed by phosphoglucomutase: manB (SeseC_01237), manB (SeseC_00740).
  D-Glucose => alpha-D-Glucose 6-phosphate. Protein N(pi)-phospho-L-histidine + D-Glucose <=> Protein histidine + alpha-D-Glucose 6-phosphate (R02738, EC 2.7.1.199). Catalysed by sugar PTS system EIIA component: SeseC_00293; glucose PTS system EIICB or EIICBA component: ptsG (SeseC_00292).
  Salicin => Salicin 6-phosphate. Protein N(pi)-phospho-L-histidine + Salicin <=> Protein histidine + Salicin 6-phosphate (R04394, EC 2.7.1.-). Catalysed by sugar PTS system EIIA component: SeseC_00293.
  Salicin 6-phosphate => beta-D-Glucose 6-phosphate. Salicin 6-phosphate + H2O <=> Salicyl alcohol + beta-D-Glucose 6-phosphate (R05134, EC 3.2.1.86). Catalysed by 6-phospho-beta-glucosidase: bglB (SeseC_01655), SeseC_01767, bglB (SeseC_02031).
  Arbutin => Arbutin 6-phosphate. Protein N(pi)-phospho-L-histidine + Arbutin <=> Protein histidine + Arbutin 6-phosphate (R05132, EC 2.7.1.-). Catalysed by sugar PTS system EIIA component: SeseC_00293.
  Arbutin 6-phosphate => beta-D-Glucose 6-phosphate. Arbutin 6-phosphate + H2O <=> Hydroquinone + beta-D-Glucose 6-phosphate (R05133, EC 3.2.1.86). Catalysed by 6-phospho-beta-glucosidase: bglB, SeseC_01767.

Modules complete in this genome
  Glycolysis, core module involving three-carbon compounds (M00002)
  Glycolysis (Embden-Meyerhof pathway), glucose => pyruvate (M00001)
  Pyruvate oxidation, pyruvate => acetyl-CoA (M00307)
